AGORA2 Enterobacter nov ERR2221289: Fructose and mannose metabolism
Organism: Enterobacter nov ERR2221289
16 reactions and 19 genes.

1. D-Fructose 1-Phosphate D-Glyceraldehyde-3-Phosphate-Lyase (FBA2), EC 4.1.2.13
   D-Fructose 1-phosphate <-> Dihydroxyacetone phosphate + D-Glyceraldehyde  (cytosol)
   Genes: ERR2221289.contigs.RAST.CDS.518

2. L-fuculose 1-phosphate aldolase (FCLPA), EC 4.1.2.17
   L-Fuculose 1-phosphate <-> Dihydroxyacetone phosphate + (S)-lactaldehyde  (cytosol)
   Genes: ERR2221289.contigs.RAST.CDS.3187

3. Rhamnulose-1-phosphate aldolase (RMPA), EC 4.1.2.19
   L-Rhamnulose 1-phosphate <-> Dihydroxyacetone phosphate + (S)-lactaldehyde  (cytosol)
   Genes: ERR2221289.contigs.RAST.CDS.889

4. L-fucose isomerase (FCI), EC 5.3.1.25
   L-fucose <-> L-fuculose  (cytosol)
   Genes: ERR2221289.contigs.RAST.CDS.3190

5. L-fuculokinase (FCLK), EC 2.7.1.51
   ATP + L-fuculose -> ADP + L-Fuculose 1-phosphate + H+  (cytosol)
   Genes: ERR2221289.contigs.RAST.CDS.3191

6. Hexokinase (D-Mannose:ATP) (HEX4), EC 2.7.1.1, 2.7.1.7
   ATP + D-Mannose -> ADP + H+ + D-Mannose 6-phosphate  (cytosol)

7. Mannose-6-Phosphate Isomerase (MAN6PI), EC 5.3.1.8
   D-Mannose 6-phosphate <-> D-Fructose 6-phosphate  (cytosol)
   Genes: ERR2221289.contigs.RAST.CDS.4607

8. mannitol-1-phosphate 5-dehydrogenase (M1PD), EC 1.1.1.17
   D-Mannitol 1-phosphate + NAD+ <-> D-Fructose 6-phosphate + H+ + NADH  (cytosol)
   Genes: ERR2221289.contigs.RAST.CDS.1691

9. sorbitol-6-phosphate dehydrogenase (SBTPD), EC 1.1.1.140
   NAD+ + D-Sorbitol 6-phosphate <-> D-Fructose 6-phosphate + H+ + NADH  (cytosol)
   Genes: ERR2221289.contigs.RAST.CDS.1490 or ERR2221289.contigs.RAST.CDS.4824

10. Alpha-galactosidase (EC 3.2.1.22) (MANA4)
   H2O + mannotriose (beta-1,4) <-> D-Galactose + Melibiose  (cytosol)
   Genes: ERR2221289.contigs.RAST.CDS.860 or ERR2221289.contigs.RAST.CDS.1102

11. L-rhamnose isomerase (RMI), EC 5.3.1.14
   L-Rhamnose <-> L-Rhamnulose  (cytosol)
   Genes: ERR2221289.contigs.RAST.CDS.890

12. rhamnulokinase (RMK), EC 2.7.1.5
   ATP + L-Rhamnulose -> ADP + H+ + L-Rhamnulose 1-phosphate  (cytosol)
   Genes: ERR2221289.contigs.RAST.CDS.891

13. D-Sorbitol Dehydrogenase (D-Fructose Producing) (SBTD_D2), EC 1.1.1.14, 1.1.1.15
   NAD+ + D-glucitol -> D-Fructose + H+ + NADH  (cytosol)
   Genes: ERR2221289.contigs.RAST.CDS.2025

14. Hexokinase (D-Fructose:ATP) (HEX7), EC 2.7.1.1, 2.7.1.4
   ATP + D-Fructose -> ADP + D-Fructose 6-phosphate + H+  (cytosol)
   Genes: ERR2221289.contigs.RAST.CDS.2147 or ERR2221289.contigs.RAST.CDS.5990 or ERR2221289.contigs.RAST.CDS.5590

15. xylose isomerase (XYLI2), EC 5.3.1.5
   D-glucose <-> D-Fructose  (cytosol)
   Genes: ERR2221289.contigs.RAST.CDS.1663

16. L-sorbose 1-phosphate reductase (SRBL1PR), EC 1.1.1.-
   NADPH + L-Sorbose 1-phosphate <-> NADP+ + D-Sorbitol 6-phosphate  (cytosol)
   Genes: ERR2221289.contigs.RAST.CDS.4819